Energy Production and Conversion in an organism or community that the file does not name
Subsystem of SRR9206510.asm1 (Gibbons-Lab/2021_microbiome_course_data), a genome-scale metabolic model of an organism or community that the file does not name. It holds 8 reactions and 7 genes.
The model file names no subsystems; reactions are grouped by the subsystem or pathway that their identifiers have in BiGG, VMH, KEGG or MetaCyc, so a group may be only a fragment of its pathway.

1. Acetolactate synthase, EC 2.2.1.6
   H+ + Pyruvate + Thiamine diphosphate -> CO2 + Hydroxy ethyl Thiamin diphosphate  (cytosol)
   Genes: k141_107_28

2. FADH2 dehydrogenase (menaquinone 7 as acceptor)
   FADH2 + Menaquinone 7 -> FAD + Menaquinol 7  (cytosol)
   Genes: k141_125_8

3. Isocitrate:NADP+ oxidoreductase (decarboxylating)
   Isocitrate + NADP+ <-> H+ + NADPH + Oxalosuccinate  (cytosol)
   Genes: k141_96_5

4. Oxalosuccinate carboxy-lyase (2-oxoglutarate-forming)
   H+ + Oxalosuccinate -> 2-Oxoglutarate + CO2  (cytosol)
   Genes: k141_96_5

5. Phosphofructokinase (s7p)
   ATP + Sedoheptulose 7-phosphate -> ADP + Sedoheptulose 1,7-bisphosphate + H+  (cytosol)
   Genes: k141_174_12

6. Pyruvate:menaquinone oxidoreductase
   H2O + Menaquinone 7 + Pyruvate -> Acetate + CO2 + Menaquinol 7  (cytosol)
   Genes: k141_72_289

7. Acetyl-CoA synthetase
   Acetate + ATP + CoA -> Acetyl-CoA + AMP + Diphosphate  (cytosol)
   Genes: k141_121_23

8. Succinate dehydrogenase dehydrogenase (menaquinone 8 as acceptor)
   FAD + 2 H+ + Menaquinone 7 + Succinate -> FADH2 + Fumarate + Menaquinol 7  (cytosol)
   Genes: k141_150_68